Inositol phosphate metabolism in Sulfuricurvum kujiense (strain ATCC BAA-921 / DSM 16994 / JCM 11577 / YK-1)
Subsystem of Path2Models BMID000000141761, a genome-scale metabolic model of Sulfuricurvum kujiense (strain ATCC BAA-921 / DSM 16994 / JCM 11577 / YK-1). It holds 5 reactions and 4 genes.
The model assigns no subsystems; reactions are grouped by the KEGG pathway of their KEGG reaction, so a group may be only a fragment of its pathway. Arrows are two-way because the pipeline did not curate directions.

reaction | equation | compartment | EC | gene rule | PMID
MNXR5115_i: D-glyceraldehyde-3-phosphate aldose-ketose-isomerase | glycerone phosphate <-> D-glyceraldehyde 3-phosphate | intracellular | 5.3.1.1 | Sulku_0289 or MetaCyc_GHTQ_299_MONOMER | -
MNXR3547_i: 1D-myo-Inositol 4-phosphate phosphohydrolase | H2O + 1D-myo-inositol 4-phosphate(2-) <-> myo-inositol + phosphate | intracellular | 3.1.3.25 | Sulku_1128 | -
MNXR3546_i: 1D-myo-Inositol 3-phosphate phosphohydrolase | H2O + 1D-myo-inositol 3-phosphate(2-) <-> myo-inositol + phosphate | intracellular | 3.1.3.25 | Sulku_1128 or MetaCyc_GHTQ_1154_MONOMER | -
MNXR3542_i: 1D-myo-Inositol 1-phosphate phosphohydrolase | H2O + 1D-myo-inositol 1-phosphate(2-) <-> myo-inositol + phosphate | intracellular | 3.1.3.25 | Sulku_1128 or MetaCyc_GHTQ_1154_MONOMER | -
MNXR60386_i: 1D-myo-inositol-3-phosphate lyase (isomerizing) | beta-D-glucose 6-phosphate(2-) <-> 1D-myo-inositol 3-phosphate(2-) | intracellular | 5.5.1.4 | - | -

Genes: Sulku_0289, MetaCyc_GHTQ_299_MONOMER, Sulku_1128, MetaCyc_GHTQ_1154_MONOMER